One subsystem of Lactobacillus pentosus MP-10 (Tjmoutinho/Lactobacillus), a genome-scale metabolic model of Lactiplantibacillus pentosus: 5 reactions and 5 genes.
The model file names no subsystems; reactions are grouped by the subsystem or pathway that their identifiers have in BiGG, VMH, KEGG or MetaCyc, so a group may be only a fragment of its pathway.

- H2O + LacCer <-> Galactose + Glucocerebroside in the cytosol. beta-D-Galactosyl-1,4-beta-D-glucosylceramide galactohydrolase (EC 3.2.1.23), encoded by 1028490_._4_._peg_._3486 or 1028490_._4_._peg_._3509.
- H2O + LacCer <-> beta D-Galactose + Glucocerebroside in the cytosol. beta-D-Galactosyl-1,4-beta-D-glucosylceramide galactohydrolase (EC 3.2.1.23), encoded by 1028490_._4_._peg_._3486 or 1028490_._4_._peg_._3509.
- H2O + Sphingomyelin <-> H+ + Ceramide + Phosphocholine in the cytosol. Sphingomyelin cholinephosphohydrolase (EC 3.1.4.12), encoded by 1028490_._4_._peg_._3422.
- Neu5Ac + Cerebroside <-> H2O + GM4 in the cytosol. Acylneuraminyl hydrolase (EC 3.2.1.18), encoded by 1028490_._4_._peg_._3234.
- CDPcholine + Sphingoid <-> CMP + H+ + Sphingosyl-phosphocholine in the cytosol. CDPcholine:sphingosine cholinephosphotransferase (EC 2.7.8.10), encoded by 1028490_._4_._peg_._2014.

Subsystem: Sphingolipid metabolism